One subsystem of Path2Models BMID000000141947, a genome-scale metabolic model of Nocardiopsis dassonvillei (strain ATCC 23218 / DSM 43111 / IMRU 509 / JCM 7437 / NCTC 10488): 3 reactions and 3 genes.
The model assigns no subsystems; reactions are grouped by the KEGG pathway of their KEGG reaction, so a group may be only a fragment of its pathway. Arrows are two-way because the pipeline did not curate directions.

1. dTDPglucose 4,6-hydro-lyase, EC 4.2.1.46
   H2O + dTDP-4-dehydro-6-deoxy-alpha-D-glucose <=> dTDP-alpha-D-glucose  (intracellular)
   Genes: Ndas_1577 or Ndas_4724

2. R06634
   pyridoxamine 5'-phosphate(1-) + 3,5-Dihydroxyphenylglyoxylate <=> pyridoxal 5'-phosphate + 3,5-Dihydroxy-phenylglycine  (intracellular)
   Genes: Ndas_1742

3. R06626
   L-4-hydroxyphenylglycine + 3-(4-hydroxyphenyl)pyruvate <=> 4-hydroxyphenylglyoxylate + L-tyrosine zwitterion  (intracellular)
   Genes: Ndas_1742

Subsystem: Biosynthesis of vancomycin group antibiotics